modelPP_BGL (edkerk/pcSecYeastSpecies): Reactions with no subsystem (part 96 of 122)
Organism: Komagataella phaffii GS115
18080 reactions and 849 genes.

- 822 H2O + 411 ATP + 411 GTP + 14 L-Tyrosyl-tRNA(Tyr) + 13 L-Alanyl-tRNA(Ala) + 15 L-Arginyl-tRNA(Arg) + 4 L-Asparaginyl-tRNA(Asn) + 5 L-Cysteinyl-tRNA(Cys) + 9 L-Glutaminyl-tRNA(Gln) + 11 Glycyl-tRNA(Gly) + 6 L-Histidyl-tRNA(His) + 9 L-Isoleucyl-tRNA(Ile) + 10 L-Leucyl-tRNA(Leu) + 8 L-Lysine-tRNA (Lys) + 14 L-Methionyl-tRNA (Met) + 7 L-Phenylalanyl-tRNA(Phe) + 14 L-Prolyl-tRNA(Pro) + 20 L-Seryl-tRNA(Ser) + 12 L-Threonyl-tRNA(Thr) + 4 L-Tryptophanyl-tRNA(Trp) + 17 L-Valyl-tRNA(Val) + 11 L-Aspartyl-tRNA(Asp) + 2 L-Glutamyl-tRNA(Glu) → 822 H+ + 822 Phosphate + 411 ADP + 411 GDP + 14 tRNA(Tyr) + 13 tRNA(Ala) + 15 tRNA(Arg) + 4 tRNA(Asn) + 5 tRNA(Cys) + 9 tRNA(Gln) + 11 tRNA(Gly) + 6 tRNA(His) + 9 tRNA(Ile) + 10 tRNA(Leu) + 8 tRNA(Lys) + 14 tRNA(Met) + 7 tRNA(Phe) + 14 tRNA(Pro) + 20 tRNA(Ser) + 12 tRNA(Thr) + 4 tRNA(Trp) + 17 tRNA(Val) + 11 tRNA(Asp) + 2 tRNA (Glu) + PAS_chr3_0585_peptide in the cytoplasm. r_PAS_chr3_0585_peptide_translation, no gene assigned.
- 1510 H2O + 755 ATP + 755 GTP + 11 L-Tyrosyl-tRNA(Tyr) + 23 L-Alanyl-tRNA(Ala) + 13 L-Arginyl-tRNA(Arg) + 16 L-Asparaginyl-tRNA(Asn) + 8 L-Cysteinyl-tRNA(Cys) + 14 L-Glutaminyl-tRNA(Gln) + 32 Glycyl-tRNA(Gly) + 7 L-Histidyl-tRNA(His) + 28 L-Isoleucyl-tRNA(Ile) + 33 L-Leucyl-tRNA(Leu) + 20 L-Lysine-tRNA (Lys) + 12 L-Methionyl-tRNA (Met) + 17 L-Phenylalanyl-tRNA(Phe) + 14 L-Prolyl-tRNA(Pro) + 36 L-Seryl-tRNA(Ser) + 25 L-Threonyl-tRNA(Thr) + 2 L-Tryptophanyl-tRNA(Trp) + 26 L-Valyl-tRNA(Val) + 19 L-Aspartyl-tRNA(Asp) + 21 L-Glutamyl-tRNA(Glu) → 1510 H+ + 1510 Phosphate + 755 ADP + 755 GDP + 11 tRNA(Tyr) + 23 tRNA(Ala) + 13 tRNA(Arg) + 16 tRNA(Asn) + 8 tRNA(Cys) + 14 tRNA(Gln) + 32 tRNA(Gly) + 7 tRNA(His) + 28 tRNA(Ile) + 33 tRNA(Leu) + 20 tRNA(Lys) + 12 tRNA(Met) + 17 tRNA(Phe) + 14 tRNA(Pro) + 36 tRNA(Ser) + 25 tRNA(Thr) + 2 tRNA(Trp) + 26 tRNA(Val) + 19 tRNA(Asp) + 21 tRNA (Glu) + PAS_chr3_0591_peptide in the cytoplasm. r_PAS_chr3_0591_peptide_translation, no gene assigned.
- 1654 H2O + 827 ATP + 827 GTP + 23 L-Tyrosyl-tRNA(Tyr) + 22 L-Alanyl-tRNA(Ala) + 20 L-Arginyl-tRNA(Arg) + 6 L-Asparaginyl-tRNA(Asn) + 8 L-Cysteinyl-tRNA(Cys) + 9 L-Glutaminyl-tRNA(Gln) + 24 Glycyl-tRNA(Gly) + 17 L-Histidyl-tRNA(His) + 27 L-Isoleucyl-tRNA(Ile) + 54 L-Leucyl-tRNA(Leu) + 11 L-Lysine-tRNA (Lys) + 6 L-Methionyl-tRNA (Met) + 27 L-Phenylalanyl-tRNA(Phe) + 23 L-Prolyl-tRNA(Pro) + 38 L-Seryl-tRNA(Ser) + 31 L-Threonyl-tRNA(Thr) + 9 L-Tryptophanyl-tRNA(Trp) + 34 L-Valyl-tRNA(Val) + 15 L-Aspartyl-tRNA(Asp) + 9 L-Glutamyl-tRNA(Glu) → 1654 H+ + 1654 Phosphate + 827 ADP + 827 GDP + 23 tRNA(Tyr) + 22 tRNA(Ala) + 20 tRNA(Arg) + 6 tRNA(Asn) + 8 tRNA(Cys) + 9 tRNA(Gln) + 24 tRNA(Gly) + 17 tRNA(His) + 27 tRNA(Ile) + 54 tRNA(Leu) + 11 tRNA(Lys) + 6 tRNA(Met) + 27 tRNA(Phe) + 23 tRNA(Pro) + 38 tRNA(Ser) + 31 tRNA(Thr) + 9 tRNA(Trp) + 34 tRNA(Val) + 15 tRNA(Asp) + 9 tRNA (Glu) + PAS_chr3_0597_peptide in the cytoplasm. r_PAS_chr3_0597_peptide_translation, no gene assigned.
- 1342 H2O + 671 ATP + 671 GTP + 25 L-Tyrosyl-tRNA(Tyr) + 26 L-Alanyl-tRNA(Ala) + 11 L-Arginyl-tRNA(Arg) + 7 L-Asparaginyl-tRNA(Asn) + 5 L-Cysteinyl-tRNA(Cys) + 9 L-Glutaminyl-tRNA(Gln) + 18 Glycyl-tRNA(Gly) + 8 L-Histidyl-tRNA(His) + 19 L-Isoleucyl-tRNA(Ile) + 42 L-Leucyl-tRNA(Leu) + 21 L-Lysine-tRNA (Lys) + 6 L-Methionyl-tRNA (Met) + 27 L-Phenylalanyl-tRNA(Phe) + 10 L-Prolyl-tRNA(Pro) + 24 L-Seryl-tRNA(Ser) + 19 L-Threonyl-tRNA(Thr) + 7 L-Tryptophanyl-tRNA(Trp) + 32 L-Valyl-tRNA(Val) + 7 L-Aspartyl-tRNA(Asp) + 12 L-Glutamyl-tRNA(Glu) → 1342 H+ + 1342 Phosphate + 671 ADP + 671 GDP + 25 tRNA(Tyr) + 26 tRNA(Ala) + 11 tRNA(Arg) + 7 tRNA(Asn) + 5 tRNA(Cys) + 9 tRNA(Gln) + 18 tRNA(Gly) + 8 tRNA(His) + 19 tRNA(Ile) + 42 tRNA(Leu) + 21 tRNA(Lys) + 6 tRNA(Met) + 27 tRNA(Phe) + 10 tRNA(Pro) + 24 tRNA(Ser) + 19 tRNA(Thr) + 7 tRNA(Trp) + 32 tRNA(Val) + 7 tRNA(Asp) + 12 tRNA (Glu) + PAS_chr3_0602_peptide in the cytoplasm. r_PAS_chr3_0602_peptide_translation, no gene assigned.
- 1370 H2O + 685 ATP + 685 GTP + 12 L-Tyrosyl-tRNA(Tyr) + 19 L-Alanyl-tRNA(Ala) + 10 L-Arginyl-tRNA(Arg) + 20 L-Asparaginyl-tRNA(Asn) + 6 L-Cysteinyl-tRNA(Cys) + 14 L-Glutaminyl-tRNA(Gln) + 23 Glycyl-tRNA(Gly) + 6 L-Histidyl-tRNA(His) + 29 L-Isoleucyl-tRNA(Ile) + 32 L-Leucyl-tRNA(Leu) + 17 L-Lysine-tRNA (Lys) + 4 L-Methionyl-tRNA (Met) + 8 L-Phenylalanyl-tRNA(Phe) + 14 L-Prolyl-tRNA(Pro) + 32 L-Seryl-tRNA(Ser) + 21 L-Threonyl-tRNA(Thr) + 2 L-Tryptophanyl-tRNA(Trp) + 29 L-Valyl-tRNA(Val) + 16 L-Aspartyl-tRNA(Asp) + 28 L-Glutamyl-tRNA(Glu) → 1370 H+ + 1370 Phosphate + 685 ADP + 685 GDP + 12 tRNA(Tyr) + 19 tRNA(Ala) + 10 tRNA(Arg) + 20 tRNA(Asn) + 6 tRNA(Cys) + 14 tRNA(Gln) + 23 tRNA(Gly) + 6 tRNA(His) + 29 tRNA(Ile) + 32 tRNA(Leu) + 17 tRNA(Lys) + 4 tRNA(Met) + 8 tRNA(Phe) + 14 tRNA(Pro) + 32 tRNA(Ser) + 21 tRNA(Thr) + 2 tRNA(Trp) + 29 tRNA(Val) + 16 tRNA(Asp) + 28 tRNA (Glu) + PAS_chr3_0604_peptide in the cytoplasm. r_PAS_chr3_0604_peptide_translation, no gene assigned.
- 8470 H2O + 4235 ATP + 4235 GTP + 67 L-Tyrosyl-tRNA(Tyr) + 93 L-Alanyl-tRNA(Ala) + 89 L-Arginyl-tRNA(Arg) + 120 L-Asparaginyl-tRNA(Asn) + 31 L-Cysteinyl-tRNA(Cys) + 72 L-Glutaminyl-tRNA(Gln) + 88 Glycyl-tRNA(Gly) + 51 L-Histidyl-tRNA(His) + 162 L-Isoleucyl-tRNA(Ile) + 260 L-Leucyl-tRNA(Leu) + 137 L-Lysine-tRNA (Lys) + 39 L-Methionyl-tRNA (Met) + 128 L-Phenylalanyl-tRNA(Phe) + 69 L-Prolyl-tRNA(Pro) + 198 L-Seryl-tRNA(Ser) + 121 L-Threonyl-tRNA(Thr) + 24 L-Tryptophanyl-tRNA(Trp) + 104 L-Valyl-tRNA(Val) + 138 L-Aspartyl-tRNA(Asp) + 126 L-Glutamyl-tRNA(Glu) → 8470 H+ + 8470 Phosphate + 4235 ADP + 4235 GDP + 67 tRNA(Tyr) + 93 tRNA(Ala) + 89 tRNA(Arg) + 120 tRNA(Asn) + 31 tRNA(Cys) + 72 tRNA(Gln) + 88 tRNA(Gly) + 51 tRNA(His) + 162 tRNA(Ile) + 260 tRNA(Leu) + 137 tRNA(Lys) + 39 tRNA(Met) + 128 tRNA(Phe) + 69 tRNA(Pro) + 198 tRNA(Ser) + 121 tRNA(Thr) + 24 tRNA(Trp) + 104 tRNA(Val) + 138 tRNA(Asp) + 126 tRNA (Glu) + PAS_chr3_0606_peptide in the cytoplasm. r_PAS_chr3_0606_peptide_translation, no gene assigned.
- 614 H2O + 307 ATP + 307 GTP + 6 L-Tyrosyl-tRNA(Tyr) + 12 L-Alanyl-tRNA(Ala) + 11 L-Arginyl-tRNA(Arg) + 6 L-Asparaginyl-tRNA(Asn) + 8 L-Glutaminyl-tRNA(Gln) + 7 Glycyl-tRNA(Gly) + L-Histidyl-tRNA(His) + 10 L-Isoleucyl-tRNA(Ile) + 12 L-Leucyl-tRNA(Leu) + 13 L-Lysine-tRNA (Lys) + 3 L-Methionyl-tRNA (Met) + 6 L-Phenylalanyl-tRNA(Phe) + 7 L-Prolyl-tRNA(Pro) + 13 L-Seryl-tRNA(Ser) + 10 L-Threonyl-tRNA(Thr) + 6 L-Tryptophanyl-tRNA(Trp) + 6 L-Valyl-tRNA(Val) + 6 L-Aspartyl-tRNA(Asp) + 10 L-Glutamyl-tRNA(Glu) → 614 H+ + 614 Phosphate + 307 ADP + 307 GDP + 6 tRNA(Tyr) + 12 tRNA(Ala) + 11 tRNA(Arg) + 6 tRNA(Asn) + 8 tRNA(Gln) + 7 tRNA(Gly) + tRNA(His) + 10 tRNA(Ile) + 12 tRNA(Leu) + 13 tRNA(Lys) + 3 tRNA(Met) + 6 tRNA(Phe) + 7 tRNA(Pro) + 13 tRNA(Ser) + 10 tRNA(Thr) + 6 tRNA(Trp) + 6 tRNA(Val) + 6 tRNA(Asp) + 10 tRNA (Glu) + PAS_chr3_0615_peptide in the cytoplasm. r_PAS_chr3_0615_peptide_translation, no gene assigned.
- 850 H2O + 425 ATP + 425 GTP + 15 L-Tyrosyl-tRNA(Tyr) + 18 L-Alanyl-tRNA(Ala) + 18 L-Arginyl-tRNA(Arg) + 4 L-Asparaginyl-tRNA(Asn) + 10 L-Cysteinyl-tRNA(Cys) + 8 L-Glutaminyl-tRNA(Gln) + 10 Glycyl-tRNA(Gly) + L-Histidyl-tRNA(His) + 16 L-Isoleucyl-tRNA(Ile) + 16 L-Leucyl-tRNA(Leu) + 12 L-Lysine-tRNA (Lys) + 4 L-Methionyl-tRNA (Met) + 6 L-Phenylalanyl-tRNA(Phe) + 14 L-Prolyl-tRNA(Pro) + 10 L-Seryl-tRNA(Ser) + 15 L-Threonyl-tRNA(Thr) + 2 L-Tryptophanyl-tRNA(Trp) + 6 L-Valyl-tRNA(Val) + 8 L-Aspartyl-tRNA(Asp) + 19 L-Glutamyl-tRNA(Glu) → 850 H+ + 850 Phosphate + 425 ADP + 425 GDP + 15 tRNA(Tyr) + 18 tRNA(Ala) + 18 tRNA(Arg) + 4 tRNA(Asn) + 10 tRNA(Cys) + 8 tRNA(Gln) + 10 tRNA(Gly) + tRNA(His) + 16 tRNA(Ile) + 16 tRNA(Leu) + 12 tRNA(Lys) + 4 tRNA(Met) + 6 tRNA(Phe) + 14 tRNA(Pro) + 10 tRNA(Ser) + 15 tRNA(Thr) + 2 tRNA(Trp) + 6 tRNA(Val) + 8 tRNA(Asp) + 19 tRNA (Glu) + PAS_chr3_0619_peptide in the cytoplasm. r_PAS_chr3_0619_peptide_translation, no gene assigned.
- 1510 H2O + 755 ATP + 755 GTP + 15 L-Tyrosyl-tRNA(Tyr) + 20 L-Alanyl-tRNA(Ala) + 12 L-Arginyl-tRNA(Arg) + 23 L-Asparaginyl-tRNA(Asn) + 16 L-Glutaminyl-tRNA(Gln) + 19 Glycyl-tRNA(Gly) + 6 L-Histidyl-tRNA(His) + 32 L-Isoleucyl-tRNA(Ile) + 39 L-Leucyl-tRNA(Leu) + 31 L-Lysine-tRNA (Lys) + 6 L-Methionyl-tRNA (Met) + 18 L-Phenylalanyl-tRNA(Phe) + 17 L-Prolyl-tRNA(Pro) + 27 L-Seryl-tRNA(Ser) + 19 L-Threonyl-tRNA(Thr) + 8 L-Tryptophanyl-tRNA(Trp) + 22 L-Valyl-tRNA(Val) + 24 L-Aspartyl-tRNA(Asp) + 23 L-Glutamyl-tRNA(Glu) → 1510 H+ + 1510 Phosphate + 755 ADP + 755 GDP + 15 tRNA(Tyr) + 20 tRNA(Ala) + 12 tRNA(Arg) + 23 tRNA(Asn) + 16 tRNA(Gln) + 19 tRNA(Gly) + 6 tRNA(His) + 32 tRNA(Ile) + 39 tRNA(Leu) + 31 tRNA(Lys) + 6 tRNA(Met) + 18 tRNA(Phe) + 17 tRNA(Pro) + 27 tRNA(Ser) + 19 tRNA(Thr) + 8 tRNA(Trp) + 22 tRNA(Val) + 24 tRNA(Asp) + 23 tRNA (Glu) + PAS_chr3_0620_peptide in the cytoplasm. r_PAS_chr3_0620_peptide_translation, no gene assigned.
- 1374 H2O + 687 ATP + 687 GTP + 6 L-Tyrosyl-tRNA(Tyr) + 31 L-Alanyl-tRNA(Ala) + 14 L-Arginyl-tRNA(Arg) + 11 L-Asparaginyl-tRNA(Asn) + 3 L-Cysteinyl-tRNA(Cys) + 18 L-Glutaminyl-tRNA(Gln) + 18 Glycyl-tRNA(Gly) + 8 L-Histidyl-tRNA(His) + 27 L-Isoleucyl-tRNA(Ile) + 30 L-Leucyl-tRNA(Leu) + 22 L-Lysine-tRNA (Lys) + 8 L-Methionyl-tRNA (Met) + 18 L-Phenylalanyl-tRNA(Phe) + 13 L-Prolyl-tRNA(Pro) + 34 L-Seryl-tRNA(Ser) + 19 L-Threonyl-tRNA(Thr) + 2 L-Tryptophanyl-tRNA(Trp) + 23 L-Valyl-tRNA(Val) + 17 L-Aspartyl-tRNA(Asp) + 21 L-Glutamyl-tRNA(Glu) → 1374 H+ + 1374 Phosphate + 687 ADP + 687 GDP + 6 tRNA(Tyr) + 31 tRNA(Ala) + 14 tRNA(Arg) + 11 tRNA(Asn) + 3 tRNA(Cys) + 18 tRNA(Gln) + 18 tRNA(Gly) + 8 tRNA(His) + 27 tRNA(Ile) + 30 tRNA(Leu) + 22 tRNA(Lys) + 8 tRNA(Met) + 18 tRNA(Phe) + 13 tRNA(Pro) + 34 tRNA(Ser) + 19 tRNA(Thr) + 2 tRNA(Trp) + 23 tRNA(Val) + 17 tRNA(Asp) + 21 tRNA (Glu) + PAS_chr3_0623_peptide in the cytoplasm. r_PAS_chr3_0623_peptide_translation, no gene assigned.
- 1150 H2O + 575 ATP + 575 GTP + 10 L-Tyrosyl-tRNA(Tyr) + 8 L-Alanyl-tRNA(Ala) + 12 L-Arginyl-tRNA(Arg) + 18 L-Asparaginyl-tRNA(Asn) + 4 L-Cysteinyl-tRNA(Cys) + 13 L-Glutaminyl-tRNA(Gln) + 8 Glycyl-tRNA(Gly) + 12 L-Histidyl-tRNA(His) + 25 L-Isoleucyl-tRNA(Ile) + 36 L-Leucyl-tRNA(Leu) + 21 L-Lysine-tRNA (Lys) + 6 L-Methionyl-tRNA (Met) + 12 L-Phenylalanyl-tRNA(Phe) + 12 L-Prolyl-tRNA(Pro) + 20 L-Seryl-tRNA(Ser) + 16 L-Threonyl-tRNA(Thr) + 5 L-Tryptophanyl-tRNA(Trp) + 11 L-Valyl-tRNA(Val) + 17 L-Aspartyl-tRNA(Asp) + 21 L-Glutamyl-tRNA(Glu) → 1150 H+ + 1150 Phosphate + 575 ADP + 575 GDP + 10 tRNA(Tyr) + 8 tRNA(Ala) + 12 tRNA(Arg) + 18 tRNA(Asn) + 4 tRNA(Cys) + 13 tRNA(Gln) + 8 tRNA(Gly) + 12 tRNA(His) + 25 tRNA(Ile) + 36 tRNA(Leu) + 21 tRNA(Lys) + 6 tRNA(Met) + 12 tRNA(Phe) + 12 tRNA(Pro) + 20 tRNA(Ser) + 16 tRNA(Thr) + 5 tRNA(Trp) + 11 tRNA(Val) + 17 tRNA(Asp) + 21 tRNA (Glu) + PAS_chr3_0630_peptide in the cytoplasm. r_PAS_chr3_0630_peptide_translation, no gene assigned.
- 1390 H2O + 695 ATP + 695 GTP + 17 L-Tyrosyl-tRNA(Tyr) + 12 L-Alanyl-tRNA(Ala) + 19 L-Arginyl-tRNA(Arg) + 18 L-Asparaginyl-tRNA(Asn) + 6 L-Cysteinyl-tRNA(Cys) + 15 L-Glutaminyl-tRNA(Gln) + 24 Glycyl-tRNA(Gly) + 9 L-Histidyl-tRNA(His) + 15 L-Isoleucyl-tRNA(Ile) + 36 L-Leucyl-tRNA(Leu) + 22 L-Lysine-tRNA (Lys) + 8 L-Methionyl-tRNA (Met) + 20 L-Phenylalanyl-tRNA(Phe) + 16 L-Prolyl-tRNA(Pro) + 30 L-Seryl-tRNA(Ser) + 24 L-Threonyl-tRNA(Thr) + 4 L-Tryptophanyl-tRNA(Trp) + 19 L-Valyl-tRNA(Val) + 16 L-Aspartyl-tRNA(Asp) + 17 L-Glutamyl-tRNA(Glu) → 1390 H+ + 1390 Phosphate + 695 ADP + 695 GDP + 17 tRNA(Tyr) + 12 tRNA(Ala) + 19 tRNA(Arg) + 18 tRNA(Asn) + 6 tRNA(Cys) + 15 tRNA(Gln) + 24 tRNA(Gly) + 9 tRNA(His) + 15 tRNA(Ile) + 36 tRNA(Leu) + 22 tRNA(Lys) + 8 tRNA(Met) + 20 tRNA(Phe) + 16 tRNA(Pro) + 30 tRNA(Ser) + 24 tRNA(Thr) + 4 tRNA(Trp) + 19 tRNA(Val) + 16 tRNA(Asp) + 17 tRNA (Glu) + PAS_chr3_0631_peptide in the cytoplasm. r_PAS_chr3_0631_peptide_translation, no gene assigned.
- 1658 H2O + 829 ATP + 829 GTP + 18 L-Tyrosyl-tRNA(Tyr) + 40 L-Alanyl-tRNA(Ala) + 13 L-Arginyl-tRNA(Arg) + 15 L-Asparaginyl-tRNA(Asn) + 7 L-Cysteinyl-tRNA(Cys) + 11 L-Glutaminyl-tRNA(Gln) + 38 Glycyl-tRNA(Gly) + 13 L-Histidyl-tRNA(His) + 29 L-Isoleucyl-tRNA(Ile) + 28 L-Leucyl-tRNA(Leu) + 27 L-Lysine-tRNA (Lys) + 14 L-Methionyl-tRNA (Met) + 15 L-Phenylalanyl-tRNA(Phe) + 22 L-Prolyl-tRNA(Pro) + 30 L-Seryl-tRNA(Ser) + 14 L-Threonyl-tRNA(Thr) + L-Tryptophanyl-tRNA(Trp) + 23 L-Valyl-tRNA(Val) + 25 L-Aspartyl-tRNA(Asp) + 31 L-Glutamyl-tRNA(Glu) → 1658 H+ + 1658 Phosphate + 829 ADP + 829 GDP + 18 tRNA(Tyr) + 40 tRNA(Ala) + 13 tRNA(Arg) + 15 tRNA(Asn) + 7 tRNA(Cys) + 11 tRNA(Gln) + 38 tRNA(Gly) + 13 tRNA(His) + 29 tRNA(Ile) + 28 tRNA(Leu) + 27 tRNA(Lys) + 14 tRNA(Met) + 15 tRNA(Phe) + 22 tRNA(Pro) + 30 tRNA(Ser) + 14 tRNA(Thr) + tRNA(Trp) + 23 tRNA(Val) + 25 tRNA(Asp) + 31 tRNA (Glu) + PAS_chr3_0634_peptide in the cytoplasm. r_PAS_chr3_0634_peptide_translation, no gene assigned.
- 6822 H2O + 3411 ATP + 3411 GTP + 52 L-Tyrosyl-tRNA(Tyr) + 86 L-Alanyl-tRNA(Ala) + 121 L-Arginyl-tRNA(Arg) + 85 L-Asparaginyl-tRNA(Asn) + 8 L-Cysteinyl-tRNA(Cys) + 77 L-Glutaminyl-tRNA(Gln) + 82 Glycyl-tRNA(Gly) + 47 L-Histidyl-tRNA(His) + 96 L-Isoleucyl-tRNA(Ile) + 141 L-Leucyl-tRNA(Leu) + 128 L-Lysine-tRNA (Lys) + 32 L-Methionyl-tRNA (Met) + 65 L-Phenylalanyl-tRNA(Phe) + 71 L-Prolyl-tRNA(Pro) + 159 L-Seryl-tRNA(Ser) + 85 L-Threonyl-tRNA(Thr) + 29 L-Tryptophanyl-tRNA(Trp) + 90 L-Valyl-tRNA(Val) + 124 L-Aspartyl-tRNA(Asp) + 127 L-Glutamyl-tRNA(Glu) → 6822 H+ + 6822 Phosphate + 3411 ADP + 3411 GDP + 52 tRNA(Tyr) + 86 tRNA(Ala) + 121 tRNA(Arg) + 85 tRNA(Asn) + 8 tRNA(Cys) + 77 tRNA(Gln) + 82 tRNA(Gly) + 47 tRNA(His) + 96 tRNA(Ile) + 141 tRNA(Leu) + 128 tRNA(Lys) + 32 tRNA(Met) + 65 tRNA(Phe) + 71 tRNA(Pro) + 159 tRNA(Ser) + 85 tRNA(Thr) + 29 tRNA(Trp) + 90 tRNA(Val) + 124 tRNA(Asp) + 127 tRNA (Glu) + PAS_chr3_0646_peptide in the cytoplasm. r_PAS_chr3_0646_peptide_translation, no gene assigned.
- 1958 H2O + 979 ATP + 979 GTP + 6 L-Tyrosyl-tRNA(Tyr) + 46 L-Alanyl-tRNA(Ala) + 19 L-Arginyl-tRNA(Arg) + 28 L-Asparaginyl-tRNA(Asn) + 3 L-Cysteinyl-tRNA(Cys) + 23 L-Glutaminyl-tRNA(Gln) + 38 Glycyl-tRNA(Gly) + 10 L-Histidyl-tRNA(His) + 27 L-Isoleucyl-tRNA(Ile) + 46 L-Leucyl-tRNA(Leu) + 29 L-Lysine-tRNA (Lys) + 11 L-Methionyl-tRNA (Met) + 21 L-Phenylalanyl-tRNA(Phe) + 22 L-Prolyl-tRNA(Pro) + 41 L-Seryl-tRNA(Ser) + 31 L-Threonyl-tRNA(Thr) + 2 L-Tryptophanyl-tRNA(Trp) + 35 L-Valyl-tRNA(Val) + 18 L-Aspartyl-tRNA(Asp) + 33 L-Glutamyl-tRNA(Glu) → 1958 H+ + 1958 Phosphate + 979 ADP + 979 GDP + 6 tRNA(Tyr) + 46 tRNA(Ala) + 19 tRNA(Arg) + 28 tRNA(Asn) + 3 tRNA(Cys) + 23 tRNA(Gln) + 38 tRNA(Gly) + 10 tRNA(His) + 27 tRNA(Ile) + 46 tRNA(Leu) + 29 tRNA(Lys) + 11 tRNA(Met) + 21 tRNA(Phe) + 22 tRNA(Pro) + 41 tRNA(Ser) + 31 tRNA(Thr) + 2 tRNA(Trp) + 35 tRNA(Val) + 18 tRNA(Asp) + 33 tRNA (Glu) + PAS_chr3_0647_peptide in the cytoplasm. r_PAS_chr3_0647_peptide_translation, no gene assigned.
- 1386 H2O + 693 ATP + 693 GTP + 7 L-Tyrosyl-tRNA(Tyr) + 40 L-Alanyl-tRNA(Ala) + 14 L-Arginyl-tRNA(Arg) + 17 L-Asparaginyl-tRNA(Asn) + 5 L-Cysteinyl-tRNA(Cys) + 10 L-Glutaminyl-tRNA(Gln) + 29 Glycyl-tRNA(Gly) + 7 L-Histidyl-tRNA(His) + 14 L-Isoleucyl-tRNA(Ile) + 31 L-Leucyl-tRNA(Leu) + 20 L-Lysine-tRNA (Lys) + 12 L-Methionyl-tRNA (Met) + 15 L-Phenylalanyl-tRNA(Phe) + 13 L-Prolyl-tRNA(Pro) + 18 L-Seryl-tRNA(Ser) + 23 L-Threonyl-tRNA(Thr) + 2 L-Tryptophanyl-tRNA(Trp) + 32 L-Valyl-tRNA(Val) + 18 L-Aspartyl-tRNA(Asp) + 19 L-Glutamyl-tRNA(Glu) → 1386 H+ + 1386 Phosphate + 693 ADP + 693 GDP + 7 tRNA(Tyr) + 40 tRNA(Ala) + 14 tRNA(Arg) + 17 tRNA(Asn) + 5 tRNA(Cys) + 10 tRNA(Gln) + 29 tRNA(Gly) + 7 tRNA(His) + 14 tRNA(Ile) + 31 tRNA(Leu) + 20 tRNA(Lys) + 12 tRNA(Met) + 15 tRNA(Phe) + 13 tRNA(Pro) + 18 tRNA(Ser) + 23 tRNA(Thr) + 2 tRNA(Trp) + 32 tRNA(Val) + 18 tRNA(Asp) + 19 tRNA (Glu) + PAS_chr3_0648_peptide in the cytoplasm. r_PAS_chr3_0648_peptide_translation, no gene assigned.
- 2134 H2O + 1067 ATP + 1067 GTP + 21 L-Tyrosyl-tRNA(Tyr) + 36 L-Alanyl-tRNA(Ala) + 18 L-Arginyl-tRNA(Arg) + 20 L-Asparaginyl-tRNA(Asn) + 6 L-Cysteinyl-tRNA(Cys) + 13 L-Glutaminyl-tRNA(Gln) + 46 Glycyl-tRNA(Gly) + 10 L-Histidyl-tRNA(His) + 45 L-Isoleucyl-tRNA(Ile) + 52 L-Leucyl-tRNA(Leu) + 20 L-Lysine-tRNA (Lys) + 19 L-Methionyl-tRNA (Met) + 41 L-Phenylalanyl-tRNA(Phe) + 27 L-Prolyl-tRNA(Pro) + 47 L-Seryl-tRNA(Ser) + 24 L-Threonyl-tRNA(Thr) + 15 L-Tryptophanyl-tRNA(Trp) + 39 L-Valyl-tRNA(Val) + 21 L-Aspartyl-tRNA(Asp) + 13 L-Glutamyl-tRNA(Glu) → 2134 H+ + 2134 Phosphate + 1067 ADP + 1067 GDP + 21 tRNA(Tyr) + 36 tRNA(Ala) + 18 tRNA(Arg) + 20 tRNA(Asn) + 6 tRNA(Cys) + 13 tRNA(Gln) + 46 tRNA(Gly) + 10 tRNA(His) + 45 tRNA(Ile) + 52 tRNA(Leu) + 20 tRNA(Lys) + 19 tRNA(Met) + 41 tRNA(Phe) + 27 tRNA(Pro) + 47 tRNA(Ser) + 24 tRNA(Thr) + 15 tRNA(Trp) + 39 tRNA(Val) + 21 tRNA(Asp) + 13 tRNA (Glu) + PAS_chr3_0649_peptide in the cytoplasm. r_PAS_chr3_0649_peptide_translation, no gene assigned.
- 1658 H2O + 829 ATP + 829 GTP + 14 L-Tyrosyl-tRNA(Tyr) + 25 L-Alanyl-tRNA(Ala) + 23 L-Arginyl-tRNA(Arg) + 16 L-Asparaginyl-tRNA(Asn) + 2 L-Cysteinyl-tRNA(Cys) + 17 L-Glutaminyl-tRNA(Gln) + 19 Glycyl-tRNA(Gly) + 9 L-Histidyl-tRNA(His) + 25 L-Isoleucyl-tRNA(Ile) + 53 L-Leucyl-tRNA(Leu) + 37 L-Lysine-tRNA (Lys) + 5 L-Methionyl-tRNA (Met) + 13 L-Phenylalanyl-tRNA(Phe) + 20 L-Prolyl-tRNA(Pro) + 40 L-Seryl-tRNA(Ser) + 18 L-Threonyl-tRNA(Thr) + 2 L-Tryptophanyl-tRNA(Trp) + 23 L-Valyl-tRNA(Val) + 24 L-Aspartyl-tRNA(Asp) + 29 L-Glutamyl-tRNA(Glu) → 1658 H+ + 1658 Phosphate + 829 ADP + 829 GDP + 14 tRNA(Tyr) + 25 tRNA(Ala) + 23 tRNA(Arg) + 16 tRNA(Asn) + 2 tRNA(Cys) + 17 tRNA(Gln) + 19 tRNA(Gly) + 9 tRNA(His) + 25 tRNA(Ile) + 53 tRNA(Leu) + 37 tRNA(Lys) + 5 tRNA(Met) + 13 tRNA(Phe) + 20 tRNA(Pro) + 40 tRNA(Ser) + 18 tRNA(Thr) + 2 tRNA(Trp) + 23 tRNA(Val) + 24 tRNA(Asp) + 29 tRNA (Glu) + PAS_chr3_0651_peptide in the cytoplasm. r_PAS_chr3_0651_peptide_translation, no gene assigned.
- 3178 H2O + 1589 ATP + 1589 GTP + 17 L-Tyrosyl-tRNA(Tyr) + 67 L-Alanyl-tRNA(Ala) + 30 L-Arginyl-tRNA(Arg) + 47 L-Asparaginyl-tRNA(Asn) + 10 L-Cysteinyl-tRNA(Cys) + 27 L-Glutaminyl-tRNA(Gln) + 74 Glycyl-tRNA(Gly) + 13 L-Histidyl-tRNA(His) + 50 L-Isoleucyl-tRNA(Ile) + 69 L-Leucyl-tRNA(Leu) + 50 L-Lysine-tRNA (Lys) + 22 L-Methionyl-tRNA (Met) + 32 L-Phenylalanyl-tRNA(Phe) + 42 L-Prolyl-tRNA(Pro) + 49 L-Seryl-tRNA(Ser) + 55 L-Threonyl-tRNA(Thr) + 9 L-Tryptophanyl-tRNA(Trp) + 41 L-Valyl-tRNA(Val) + 38 L-Aspartyl-tRNA(Asp) + 52 L-Glutamyl-tRNA(Glu) → 3178 H+ + 3178 Phosphate + 1589 ADP + 1589 GDP + 17 tRNA(Tyr) + 67 tRNA(Ala) + 30 tRNA(Arg) + 47 tRNA(Asn) + 10 tRNA(Cys) + 27 tRNA(Gln) + 74 tRNA(Gly) + 13 tRNA(His) + 50 tRNA(Ile) + 69 tRNA(Leu) + 50 tRNA(Lys) + 22 tRNA(Met) + 32 tRNA(Phe) + 42 tRNA(Pro) + 49 tRNA(Ser) + 55 tRNA(Thr) + 9 tRNA(Trp) + 41 tRNA(Val) + 38 tRNA(Asp) + 52 tRNA (Glu) + PAS_chr3_0659_peptide in the cytoplasm. r_PAS_chr3_0659_peptide_translation, no gene assigned.
- 802 H2O + 401 ATP + 401 GTP + 6 L-Tyrosyl-tRNA(Tyr) + 12 L-Alanyl-tRNA(Ala) + 13 L-Arginyl-tRNA(Arg) + 10 L-Asparaginyl-tRNA(Asn) + 2 L-Cysteinyl-tRNA(Cys) + 5 L-Glutaminyl-tRNA(Gln) + 13 Glycyl-tRNA(Gly) + 5 L-Histidyl-tRNA(His) + 16 L-Isoleucyl-tRNA(Ile) + 18 L-Leucyl-tRNA(Leu) + 16 L-Lysine-tRNA (Lys) + 2 L-Methionyl-tRNA (Met) + 6 L-Phenylalanyl-tRNA(Phe) + 7 L-Prolyl-tRNA(Pro) + 13 L-Seryl-tRNA(Ser) + 11 L-Threonyl-tRNA(Thr) + 2 L-Tryptophanyl-tRNA(Trp) + 10 L-Valyl-tRNA(Val) + 12 L-Aspartyl-tRNA(Asp) + 21 L-Glutamyl-tRNA(Glu) → 802 H+ + 802 Phosphate + 401 ADP + 401 GDP + 6 tRNA(Tyr) + 12 tRNA(Ala) + 13 tRNA(Arg) + 10 tRNA(Asn) + 2 tRNA(Cys) + 5 tRNA(Gln) + 13 tRNA(Gly) + 5 tRNA(His) + 16 tRNA(Ile) + 18 tRNA(Leu) + 16 tRNA(Lys) + 2 tRNA(Met) + 6 tRNA(Phe) + 7 tRNA(Pro) + 13 tRNA(Ser) + 11 tRNA(Thr) + 2 tRNA(Trp) + 10 tRNA(Val) + 12 tRNA(Asp) + 21 tRNA (Glu) + PAS_chr3_0667_peptide in the cytoplasm. r_PAS_chr3_0667_peptide_translation, no gene assigned.
- 2134 H2O + 1067 ATP + 1067 GTP + 24 L-Tyrosyl-tRNA(Tyr) + 31 L-Alanyl-tRNA(Ala) + 27 L-Arginyl-tRNA(Arg) + 24 L-Asparaginyl-tRNA(Asn) + 9 L-Cysteinyl-tRNA(Cys) + 14 L-Glutaminyl-tRNA(Gln) + 45 Glycyl-tRNA(Gly) + 12 L-Histidyl-tRNA(His) + 28 L-Isoleucyl-tRNA(Ile) + 59 L-Leucyl-tRNA(Leu) + 32 L-Lysine-tRNA (Lys) + 9 L-Methionyl-tRNA (Met) + 26 L-Phenylalanyl-tRNA(Phe) + 16 L-Prolyl-tRNA(Pro) + 39 L-Seryl-tRNA(Ser) + 25 L-Threonyl-tRNA(Thr) + 4 L-Tryptophanyl-tRNA(Trp) + 41 L-Valyl-tRNA(Val) + 28 L-Aspartyl-tRNA(Asp) + 40 L-Glutamyl-tRNA(Glu) → 2134 H+ + 2134 Phosphate + 1067 ADP + 1067 GDP + 24 tRNA(Tyr) + 31 tRNA(Ala) + 27 tRNA(Arg) + 24 tRNA(Asn) + 9 tRNA(Cys) + 14 tRNA(Gln) + 45 tRNA(Gly) + 12 tRNA(His) + 28 tRNA(Ile) + 59 tRNA(Leu) + 32 tRNA(Lys) + 9 tRNA(Met) + 26 tRNA(Phe) + 16 tRNA(Pro) + 39 tRNA(Ser) + 25 tRNA(Thr) + 4 tRNA(Trp) + 41 tRNA(Val) + 28 tRNA(Asp) + 40 tRNA (Glu) + PAS_chr3_0674_peptide in the cytoplasm. r_PAS_chr3_0674_peptide_translation, no gene assigned.
- 2310 H2O + 1155 ATP + 1155 GTP + 24 L-Tyrosyl-tRNA(Tyr) + 49 L-Alanyl-tRNA(Ala) + 30 L-Arginyl-tRNA(Arg) + 14 L-Asparaginyl-tRNA(Asn) + 9 L-Cysteinyl-tRNA(Cys) + 8 L-Glutaminyl-tRNA(Gln) + 35 Glycyl-tRNA(Gly) + 17 L-Histidyl-tRNA(His) + 39 L-Isoleucyl-tRNA(Ile) + 41 L-Leucyl-tRNA(Leu) + 43 L-Lysine-tRNA (Lys) + 12 L-Methionyl-tRNA (Met) + 24 L-Phenylalanyl-tRNA(Phe) + 33 L-Prolyl-tRNA(Pro) + 38 L-Seryl-tRNA(Ser) + 28 L-Threonyl-tRNA(Thr) + 12 L-Tryptophanyl-tRNA(Trp) + 32 L-Valyl-tRNA(Val) + 48 L-Aspartyl-tRNA(Asp) + 41 L-Glutamyl-tRNA(Glu) → 2310 H+ + 2310 Phosphate + 1155 ADP + 1155 GDP + 24 tRNA(Tyr) + 49 tRNA(Ala) + 30 tRNA(Arg) + 14 tRNA(Asn) + 9 tRNA(Cys) + 8 tRNA(Gln) + 35 tRNA(Gly) + 17 tRNA(His) + 39 tRNA(Ile) + 41 tRNA(Leu) + 43 tRNA(Lys) + 12 tRNA(Met) + 24 tRNA(Phe) + 33 tRNA(Pro) + 38 tRNA(Ser) + 28 tRNA(Thr) + 12 tRNA(Trp) + 32 tRNA(Val) + 48 tRNA(Asp) + 41 tRNA (Glu) + PAS_chr3_0675_peptide in the cytoplasm. r_PAS_chr3_0675_peptide_translation, no gene assigned.
- 1650 H2O + 825 ATP + 825 GTP + 11 L-Tyrosyl-tRNA(Tyr) + 23 L-Alanyl-tRNA(Ala) + 11 L-Arginyl-tRNA(Arg) + 19 L-Asparaginyl-tRNA(Asn) + 5 L-Cysteinyl-tRNA(Cys) + 16 L-Glutaminyl-tRNA(Gln) + 28 Glycyl-tRNA(Gly) + 5 L-Histidyl-tRNA(His) + 25 L-Isoleucyl-tRNA(Ile) + 39 L-Leucyl-tRNA(Leu) + 39 L-Lysine-tRNA (Lys) + 5 L-Methionyl-tRNA (Met) + 20 L-Phenylalanyl-tRNA(Phe) + 19 L-Prolyl-tRNA(Pro) + 43 L-Seryl-tRNA(Ser) + 19 L-Threonyl-tRNA(Thr) + 4 L-Tryptophanyl-tRNA(Trp) + 25 L-Valyl-tRNA(Val) + 24 L-Aspartyl-tRNA(Asp) + 32 L-Glutamyl-tRNA(Glu) → 1650 H+ + 1650 Phosphate + 825 ADP + 825 GDP + 11 tRNA(Tyr) + 23 tRNA(Ala) + 11 tRNA(Arg) + 19 tRNA(Asn) + 5 tRNA(Cys) + 16 tRNA(Gln) + 28 tRNA(Gly) + 5 tRNA(His) + 25 tRNA(Ile) + 39 tRNA(Leu) + 39 tRNA(Lys) + 5 tRNA(Met) + 20 tRNA(Phe) + 19 tRNA(Pro) + 43 tRNA(Ser) + 19 tRNA(Thr) + 4 tRNA(Trp) + 25 tRNA(Val) + 24 tRNA(Asp) + 32 tRNA (Glu) + PAS_chr3_0676_peptide in the cytoplasm. r_PAS_chr3_0676_peptide_translation, no gene assigned.
- 1006 H2O + 503 ATP + 503 GTP + 14 L-Tyrosyl-tRNA(Tyr) + 12 L-Alanyl-tRNA(Ala) + 21 L-Arginyl-tRNA(Arg) + 9 L-Asparaginyl-tRNA(Asn) + 3 L-Cysteinyl-tRNA(Cys) + 10 L-Glutaminyl-tRNA(Gln) + 16 Glycyl-tRNA(Gly) + 7 L-Histidyl-tRNA(His) + 18 L-Isoleucyl-tRNA(Ile) + 26 L-Leucyl-tRNA(Leu) + 12 L-Lysine-tRNA (Lys) + 4 L-Methionyl-tRNA (Met) + 5 L-Phenylalanyl-tRNA(Phe) + 12 L-Prolyl-tRNA(Pro) + 17 L-Seryl-tRNA(Ser) + 9 L-Threonyl-tRNA(Thr) + 5 L-Tryptophanyl-tRNA(Trp) + 16 L-Valyl-tRNA(Val) + 15 L-Aspartyl-tRNA(Asp) + 20 L-Glutamyl-tRNA(Glu) → 1006 H+ + 1006 Phosphate + 503 ADP + 503 GDP + 14 tRNA(Tyr) + 12 tRNA(Ala) + 21 tRNA(Arg) + 9 tRNA(Asn) + 3 tRNA(Cys) + 10 tRNA(Gln) + 16 tRNA(Gly) + 7 tRNA(His) + 18 tRNA(Ile) + 26 tRNA(Leu) + 12 tRNA(Lys) + 4 tRNA(Met) + 5 tRNA(Phe) + 12 tRNA(Pro) + 17 tRNA(Ser) + 9 tRNA(Thr) + 5 tRNA(Trp) + 16 tRNA(Val) + 15 tRNA(Asp) + 20 tRNA (Glu) + PAS_chr3_0693_peptide in the cytoplasm. r_PAS_chr3_0693_peptide_translation, no gene assigned.
- 4054 H2O + 2027 ATP + 2027 GTP + 35 L-Tyrosyl-tRNA(Tyr) + 61 L-Alanyl-tRNA(Ala) + 42 L-Arginyl-tRNA(Arg) + 52 L-Asparaginyl-tRNA(Asn) + 14 L-Cysteinyl-tRNA(Cys) + 35 L-Glutaminyl-tRNA(Gln) + 47 Glycyl-tRNA(Gly) + 20 L-Histidyl-tRNA(His) + 69 L-Isoleucyl-tRNA(Ile) + 100 L-Leucyl-tRNA(Leu) + 86 L-Lysine-tRNA (Lys) + 25 L-Methionyl-tRNA (Met) + 44 L-Phenylalanyl-tRNA(Phe) + 49 L-Prolyl-tRNA(Pro) + 74 L-Seryl-tRNA(Ser) + 62 L-Threonyl-tRNA(Thr) + 22 L-Tryptophanyl-tRNA(Trp) + 49 L-Valyl-tRNA(Val) + 57 L-Aspartyl-tRNA(Asp) + 70 L-Glutamyl-tRNA(Glu) → 4054 H+ + 4054 Phosphate + 2027 ADP + 2027 GDP + 35 tRNA(Tyr) + 61 tRNA(Ala) + 42 tRNA(Arg) + 52 tRNA(Asn) + 14 tRNA(Cys) + 35 tRNA(Gln) + 47 tRNA(Gly) + 20 tRNA(His) + 69 tRNA(Ile) + 100 tRNA(Leu) + 86 tRNA(Lys) + 25 tRNA(Met) + 44 tRNA(Phe) + 49 tRNA(Pro) + 74 tRNA(Ser) + 62 tRNA(Thr) + 22 tRNA(Trp) + 49 tRNA(Val) + 57 tRNA(Asp) + 70 tRNA (Glu) + PAS_chr3_0703_peptide in the cytoplasm. r_PAS_chr3_0703_peptide_translation, no gene assigned.
- 926 H2O + 463 ATP + 463 GTP + 3 L-Tyrosyl-tRNA(Tyr) + 24 L-Alanyl-tRNA(Ala) + 12 L-Arginyl-tRNA(Arg) + 6 L-Asparaginyl-tRNA(Asn) + 7 L-Glutaminyl-tRNA(Gln) + 8 Glycyl-tRNA(Gly) + 15 L-Isoleucyl-tRNA(Ile) + 26 L-Leucyl-tRNA(Leu) + 29 L-Lysine-tRNA (Lys) + 3 L-Methionyl-tRNA (Met) + 9 L-Phenylalanyl-tRNA(Phe) + 2 L-Prolyl-tRNA(Pro) + 16 L-Seryl-tRNA(Ser) + 6 L-Threonyl-tRNA(Thr) + 19 L-Valyl-tRNA(Val) + 14 L-Aspartyl-tRNA(Asp) + 32 L-Glutamyl-tRNA(Glu) → 926 H+ + 926 Phosphate + 463 ADP + 463 GDP + 3 tRNA(Tyr) + 24 tRNA(Ala) + 12 tRNA(Arg) + 6 tRNA(Asn) + 7 tRNA(Gln) + 8 tRNA(Gly) + 15 tRNA(Ile) + 26 tRNA(Leu) + 29 tRNA(Lys) + 3 tRNA(Met) + 9 tRNA(Phe) + 2 tRNA(Pro) + 16 tRNA(Ser) + 6 tRNA(Thr) + 19 tRNA(Val) + 14 tRNA(Asp) + 32 tRNA (Glu) + PAS_chr3_0704_peptide in the cytoplasm. r_PAS_chr3_0704_peptide_translation, no gene assigned.
- 1250 H2O + 625 ATP + 625 GTP + 11 L-Tyrosyl-tRNA(Tyr) + 11 L-Alanyl-tRNA(Ala) + 11 L-Arginyl-tRNA(Arg) + 17 L-Asparaginyl-tRNA(Asn) + 3 L-Cysteinyl-tRNA(Cys) + 11 L-Glutaminyl-tRNA(Gln) + 18 Glycyl-tRNA(Gly) + 8 L-Histidyl-tRNA(His) + 16 L-Isoleucyl-tRNA(Ile) + 20 L-Leucyl-tRNA(Leu) + 20 L-Lysine-tRNA (Lys) + 3 L-Methionyl-tRNA (Met) + 14 L-Phenylalanyl-tRNA(Phe) + 16 L-Prolyl-tRNA(Pro) + 30 L-Seryl-tRNA(Ser) + 18 L-Threonyl-tRNA(Thr) + 5 L-Tryptophanyl-tRNA(Trp) + 22 L-Valyl-tRNA(Val) + 26 L-Aspartyl-tRNA(Asp) + 32 L-Glutamyl-tRNA(Glu) → 1250 H+ + 1250 Phosphate + 625 ADP + 625 GDP + 11 tRNA(Tyr) + 11 tRNA(Ala) + 11 tRNA(Arg) + 17 tRNA(Asn) + 3 tRNA(Cys) + 11 tRNA(Gln) + 18 tRNA(Gly) + 8 tRNA(His) + 16 tRNA(Ile) + 20 tRNA(Leu) + 20 tRNA(Lys) + 3 tRNA(Met) + 14 tRNA(Phe) + 16 tRNA(Pro) + 30 tRNA(Ser) + 18 tRNA(Thr) + 5 tRNA(Trp) + 22 tRNA(Val) + 26 tRNA(Asp) + 32 tRNA (Glu) + PAS_chr3_0707_peptide in the cytoplasm. r_PAS_chr3_0707_peptide_translation, no gene assigned.
- 630 H2O + 315 ATP + 315 GTP + 3 L-Tyrosyl-tRNA(Tyr) + 11 L-Alanyl-tRNA(Ala) + 6 L-Arginyl-tRNA(Arg) + 8 L-Asparaginyl-tRNA(Asn) + 5 L-Cysteinyl-tRNA(Cys) + 6 L-Glutaminyl-tRNA(Gln) + 8 Glycyl-tRNA(Gly) + 3 L-Histidyl-tRNA(His) + 8 L-Isoleucyl-tRNA(Ile) + 19 L-Leucyl-tRNA(Leu) + 9 L-Lysine-tRNA (Lys) + 5 L-Methionyl-tRNA (Met) + 10 L-Phenylalanyl-tRNA(Phe) + 9 L-Prolyl-tRNA(Pro) + 12 L-Seryl-tRNA(Ser) + 10 L-Threonyl-tRNA(Thr) + 7 L-Valyl-tRNA(Val) + 8 L-Aspartyl-tRNA(Asp) + 10 L-Glutamyl-tRNA(Glu) → 630 H+ + 630 Phosphate + 315 ADP + 315 GDP + 3 tRNA(Tyr) + 11 tRNA(Ala) + 6 tRNA(Arg) + 8 tRNA(Asn) + 5 tRNA(Cys) + 6 tRNA(Gln) + 8 tRNA(Gly) + 3 tRNA(His) + 8 tRNA(Ile) + 19 tRNA(Leu) + 9 tRNA(Lys) + 5 tRNA(Met) + 10 tRNA(Phe) + 9 tRNA(Pro) + 12 tRNA(Ser) + 10 tRNA(Thr) + 7 tRNA(Val) + 8 tRNA(Asp) + 10 tRNA (Glu) + PAS_chr3_0726_peptide in the cytoplasm. r_PAS_chr3_0726_peptide_translation, no gene assigned.
- 2458 H2O + 1229 ATP + 1229 GTP + 8 L-Tyrosyl-tRNA(Tyr) + 63 L-Alanyl-tRNA(Ala) + 25 L-Arginyl-tRNA(Arg) + 24 L-Asparaginyl-tRNA(Asn) + 3 L-Cysteinyl-tRNA(Cys) + 22 L-Glutaminyl-tRNA(Gln) + 40 Glycyl-tRNA(Gly) + 5 L-Histidyl-tRNA(His) + 38 L-Isoleucyl-tRNA(Ile) + 50 L-Leucyl-tRNA(Leu) + 50 L-Lysine-tRNA (Lys) + 8 L-Methionyl-tRNA (Met) + 29 L-Phenylalanyl-tRNA(Phe) + 20 L-Prolyl-tRNA(Pro) + 44 L-Seryl-tRNA(Ser) + 43 L-Threonyl-tRNA(Thr) + L-Tryptophanyl-tRNA(Trp) + 49 L-Valyl-tRNA(Val) + 45 L-Aspartyl-tRNA(Asp) + 47 L-Glutamyl-tRNA(Glu) → 2458 H+ + 2458 Phosphate + 1229 ADP + 1229 GDP + 8 tRNA(Tyr) + 63 tRNA(Ala) + 25 tRNA(Arg) + 24 tRNA(Asn) + 3 tRNA(Cys) + 22 tRNA(Gln) + 40 tRNA(Gly) + 5 tRNA(His) + 38 tRNA(Ile) + 50 tRNA(Leu) + 50 tRNA(Lys) + 8 tRNA(Met) + 29 tRNA(Phe) + 20 tRNA(Pro) + 44 tRNA(Ser) + 43 tRNA(Thr) + tRNA(Trp) + 49 tRNA(Val) + 45 tRNA(Asp) + 47 tRNA (Glu) + PAS_chr3_0731_peptide in the cytoplasm. r_PAS_chr3_0731_peptide_translation, no gene assigned.
- 2250 H2O + 1125 ATP + 1125 GTP + 28 L-Tyrosyl-tRNA(Tyr) + 31 L-Alanyl-tRNA(Ala) + 28 L-Arginyl-tRNA(Arg) + 22 L-Asparaginyl-tRNA(Asn) + 13 L-Cysteinyl-tRNA(Cys) + 7 L-Glutaminyl-tRNA(Gln) + 45 Glycyl-tRNA(Gly) + 9 L-Histidyl-tRNA(His) + 38 L-Isoleucyl-tRNA(Ile) + 53 L-Leucyl-tRNA(Leu) + 40 L-Lysine-tRNA (Lys) + 14 L-Methionyl-tRNA (Met) + 27 L-Phenylalanyl-tRNA(Phe) + 27 L-Prolyl-tRNA(Pro) + 44 L-Seryl-tRNA(Ser) + 36 L-Threonyl-tRNA(Thr) + 4 L-Tryptophanyl-tRNA(Trp) + 32 L-Valyl-tRNA(Val) + 35 L-Aspartyl-tRNA(Asp) + 29 L-Glutamyl-tRNA(Glu) → 2250 H+ + 2250 Phosphate + 1125 ADP + 1125 GDP + 28 tRNA(Tyr) + 31 tRNA(Ala) + 28 tRNA(Arg) + 22 tRNA(Asn) + 13 tRNA(Cys) + 7 tRNA(Gln) + 45 tRNA(Gly) + 9 tRNA(His) + 38 tRNA(Ile) + 53 tRNA(Leu) + 40 tRNA(Lys) + 14 tRNA(Met) + 27 tRNA(Phe) + 27 tRNA(Pro) + 44 tRNA(Ser) + 36 tRNA(Thr) + 4 tRNA(Trp) + 32 tRNA(Val) + 35 tRNA(Asp) + 29 tRNA (Glu) + PAS_chr3_0733_peptide in the cytoplasm. r_PAS_chr3_0733_peptide_translation, no gene assigned.
- 1710 H2O + 855 ATP + 855 GTP + 20 L-Tyrosyl-tRNA(Tyr) + 29 L-Alanyl-tRNA(Ala) + 15 L-Arginyl-tRNA(Arg) + 16 L-Asparaginyl-tRNA(Asn) + 10 L-Cysteinyl-tRNA(Cys) + 6 L-Glutaminyl-tRNA(Gln) + 18 Glycyl-tRNA(Gly) + 12 L-Histidyl-tRNA(His) + 29 L-Isoleucyl-tRNA(Ile) + 45 L-Leucyl-tRNA(Leu) + 16 L-Lysine-tRNA (Lys) + 17 L-Methionyl-tRNA (Met) + 32 L-Phenylalanyl-tRNA(Phe) + 22 L-Prolyl-tRNA(Pro) + 38 L-Seryl-tRNA(Ser) + 21 L-Threonyl-tRNA(Thr) + 14 L-Tryptophanyl-tRNA(Trp) + 32 L-Valyl-tRNA(Val) + 23 L-Aspartyl-tRNA(Asp) + 12 L-Glutamyl-tRNA(Glu) → 1710 H+ + 1710 Phosphate + 855 ADP + 855 GDP + 20 tRNA(Tyr) + 29 tRNA(Ala) + 15 tRNA(Arg) + 16 tRNA(Asn) + 10 tRNA(Cys) + 6 tRNA(Gln) + 18 tRNA(Gly) + 12 tRNA(His) + 29 tRNA(Ile) + 45 tRNA(Leu) + 16 tRNA(Lys) + 17 tRNA(Met) + 32 tRNA(Phe) + 22 tRNA(Pro) + 38 tRNA(Ser) + 21 tRNA(Thr) + 14 tRNA(Trp) + 32 tRNA(Val) + 23 tRNA(Asp) + 12 tRNA (Glu) + PAS_chr3_0735_peptide in the cytoplasm. r_PAS_chr3_0735_peptide_translation, no gene assigned.
- 1858 H2O + 929 ATP + 929 GTP + 27 L-Tyrosyl-tRNA(Tyr) + 26 L-Alanyl-tRNA(Ala) + 14 L-Arginyl-tRNA(Arg) + 21 L-Asparaginyl-tRNA(Asn) + 8 L-Glutaminyl-tRNA(Gln) + 23 Glycyl-tRNA(Gly) + 6 L-Histidyl-tRNA(His) + 36 L-Isoleucyl-tRNA(Ile) + 47 L-Leucyl-tRNA(Leu) + 32 L-Lysine-tRNA (Lys) + 6 L-Methionyl-tRNA (Met) + 25 L-Phenylalanyl-tRNA(Phe) + 25 L-Prolyl-tRNA(Pro) + 47 L-Seryl-tRNA(Ser) + 25 L-Threonyl-tRNA(Thr) + 6 L-Tryptophanyl-tRNA(Trp) + 36 L-Valyl-tRNA(Val) + 23 L-Aspartyl-tRNA(Asp) + 31 L-Glutamyl-tRNA(Glu) → 1858 H+ + 1858 Phosphate + 929 ADP + 929 GDP + 27 tRNA(Tyr) + 26 tRNA(Ala) + 14 tRNA(Arg) + 21 tRNA(Asn) + 8 tRNA(Gln) + 23 tRNA(Gly) + 6 tRNA(His) + 36 tRNA(Ile) + 47 tRNA(Leu) + 32 tRNA(Lys) + 6 tRNA(Met) + 25 tRNA(Phe) + 25 tRNA(Pro) + 47 tRNA(Ser) + 25 tRNA(Thr) + 6 tRNA(Trp) + 36 tRNA(Val) + 23 tRNA(Asp) + 31 tRNA (Glu) + PAS_chr3_0741_peptide in the cytoplasm. r_PAS_chr3_0741_peptide_translation, no gene assigned.
- 1182 H2O + 591 ATP + 591 GTP + 10 L-Tyrosyl-tRNA(Tyr) + 27 L-Alanyl-tRNA(Ala) + 12 L-Arginyl-tRNA(Arg) + 14 L-Asparaginyl-tRNA(Asn) + 3 L-Cysteinyl-tRNA(Cys) + 8 L-Glutaminyl-tRNA(Gln) + 21 Glycyl-tRNA(Gly) + 7 L-Histidyl-tRNA(His) + 26 L-Isoleucyl-tRNA(Ile) + 22 L-Leucyl-tRNA(Leu) + 19 L-Lysine-tRNA (Lys) + 3 L-Methionyl-tRNA (Met) + 14 L-Phenylalanyl-tRNA(Phe) + 14 L-Prolyl-tRNA(Pro) + 24 L-Seryl-tRNA(Ser) + 13 L-Threonyl-tRNA(Thr) + L-Tryptophanyl-tRNA(Trp) + 21 L-Valyl-tRNA(Val) + 17 L-Aspartyl-tRNA(Asp) + 19 L-Glutamyl-tRNA(Glu) → 1182 H+ + 1182 Phosphate + 591 ADP + 591 GDP + 10 tRNA(Tyr) + 27 tRNA(Ala) + 12 tRNA(Arg) + 14 tRNA(Asn) + 3 tRNA(Cys) + 8 tRNA(Gln) + 21 tRNA(Gly) + 7 tRNA(His) + 26 tRNA(Ile) + 22 tRNA(Leu) + 19 tRNA(Lys) + 3 tRNA(Met) + 14 tRNA(Phe) + 14 tRNA(Pro) + 24 tRNA(Ser) + 13 tRNA(Thr) + tRNA(Trp) + 21 tRNA(Val) + 17 tRNA(Asp) + 19 tRNA (Glu) + PAS_chr3_0743_peptide in the cytoplasm. r_PAS_chr3_0743_peptide_translation, no gene assigned.
- 1282 H2O + 641 ATP + 641 GTP + 13 L-Tyrosyl-tRNA(Tyr) + 23 L-Alanyl-tRNA(Ala) + 15 L-Arginyl-tRNA(Arg) + 17 L-Asparaginyl-tRNA(Asn) + L-Cysteinyl-tRNA(Cys) + 11 L-Glutaminyl-tRNA(Gln) + 21 Glycyl-tRNA(Gly) + 9 L-Histidyl-tRNA(His) + 19 L-Isoleucyl-tRNA(Ile) + 44 L-Leucyl-tRNA(Leu) + 21 L-Lysine-tRNA (Lys) + 2 L-Methionyl-tRNA (Met) + 15 L-Phenylalanyl-tRNA(Phe) + 15 L-Prolyl-tRNA(Pro) + 17 L-Seryl-tRNA(Ser) + 9 L-Threonyl-tRNA(Thr) + 5 L-Tryptophanyl-tRNA(Trp) + 21 L-Valyl-tRNA(Val) + 22 L-Aspartyl-tRNA(Asp) + 20 L-Glutamyl-tRNA(Glu) → 1282 H+ + 1282 Phosphate + 641 ADP + 641 GDP + 13 tRNA(Tyr) + 23 tRNA(Ala) + 15 tRNA(Arg) + 17 tRNA(Asn) + tRNA(Cys) + 11 tRNA(Gln) + 21 tRNA(Gly) + 9 tRNA(His) + 19 tRNA(Ile) + 44 tRNA(Leu) + 21 tRNA(Lys) + 2 tRNA(Met) + 15 tRNA(Phe) + 15 tRNA(Pro) + 17 tRNA(Ser) + 9 tRNA(Thr) + 5 tRNA(Trp) + 21 tRNA(Val) + 22 tRNA(Asp) + 20 tRNA (Glu) + PAS_chr3_0744_peptide in the cytoplasm. r_PAS_chr3_0744_peptide_translation, no gene assigned.
- 246 H2O + 123 ATP + 123 GTP + L-Tyrosyl-tRNA(Tyr) + 3 L-Alanyl-tRNA(Ala) + L-Arginyl-tRNA(Arg) + 2 L-Asparaginyl-tRNA(Asn) + 6 L-Cysteinyl-tRNA(Cys) + 5 L-Glutaminyl-tRNA(Gln) + 4 Glycyl-tRNA(Gly) + 2 L-Isoleucyl-tRNA(Ile) + 3 L-Leucyl-tRNA(Leu) + 8 L-Lysine-tRNA (Lys) + 3 L-Methionyl-tRNA (Met) + 2 L-Phenylalanyl-tRNA(Phe) + 5 L-Prolyl-tRNA(Pro) + 4 L-Seryl-tRNA(Ser) + L-Threonyl-tRNA(Thr) + 2 L-Valyl-tRNA(Val) + 5 L-Aspartyl-tRNA(Asp) + 4 L-Glutamyl-tRNA(Glu) → 246 H+ + 246 Phosphate + 123 ADP + 123 GDP + tRNA(Tyr) + 3 tRNA(Ala) + tRNA(Arg) + 2 tRNA(Asn) + 6 tRNA(Cys) + 5 tRNA(Gln) + 4 tRNA(Gly) + 2 tRNA(Ile) + 3 tRNA(Leu) + 8 tRNA(Lys) + 3 tRNA(Met) + 2 tRNA(Phe) + 5 tRNA(Pro) + 4 tRNA(Ser) + tRNA(Thr) + 2 tRNA(Val) + 5 tRNA(Asp) + 4 tRNA (Glu) + PAS_chr3_0745_peptide in the cytoplasm. r_PAS_chr3_0745_peptide_translation, no gene assigned.
- 4294 H2O + 2147 ATP + 2147 GTP + 38 L-Tyrosyl-tRNA(Tyr) + 77 L-Alanyl-tRNA(Ala) + 42 L-Arginyl-tRNA(Arg) + 43 L-Asparaginyl-tRNA(Asn) + 11 L-Cysteinyl-tRNA(Cys) + 42 L-Glutaminyl-tRNA(Gln) + 61 Glycyl-tRNA(Gly) + 19 L-Histidyl-tRNA(His) + 70 L-Isoleucyl-tRNA(Ile) + 93 L-Leucyl-tRNA(Leu) + 103 L-Lysine-tRNA (Lys) + 15 L-Methionyl-tRNA (Met) + 44 L-Phenylalanyl-tRNA(Phe) + 54 L-Prolyl-tRNA(Pro) + 67 L-Seryl-tRNA(Ser) + 57 L-Threonyl-tRNA(Thr) + 22 L-Tryptophanyl-tRNA(Trp) + 63 L-Valyl-tRNA(Val) + 61 L-Aspartyl-tRNA(Asp) + 91 L-Glutamyl-tRNA(Glu) → 4294 H+ + 4294 Phosphate + 2147 ADP + 2147 GDP + 38 tRNA(Tyr) + 77 tRNA(Ala) + 42 tRNA(Arg) + 43 tRNA(Asn) + 11 tRNA(Cys) + 42 tRNA(Gln) + 61 tRNA(Gly) + 19 tRNA(His) + 70 tRNA(Ile) + 93 tRNA(Leu) + 103 tRNA(Lys) + 15 tRNA(Met) + 44 tRNA(Phe) + 54 tRNA(Pro) + 67 tRNA(Ser) + 57 tRNA(Thr) + 22 tRNA(Trp) + 63 tRNA(Val) + 61 tRNA(Asp) + 91 tRNA (Glu) + PAS_chr3_0754_peptide in the cytoplasm. r_PAS_chr3_0754_peptide_translation, no gene assigned.
- 1230 H2O + 615 ATP + 615 GTP + 13 L-Tyrosyl-tRNA(Tyr) + 23 L-Alanyl-tRNA(Ala) + 17 L-Arginyl-tRNA(Arg) + 8 L-Asparaginyl-tRNA(Asn) + 2 L-Cysteinyl-tRNA(Cys) + 7 L-Glutaminyl-tRNA(Gln) + 25 Glycyl-tRNA(Gly) + 9 L-Histidyl-tRNA(His) + 23 L-Isoleucyl-tRNA(Ile) + 29 L-Leucyl-tRNA(Leu) + 17 L-Lysine-tRNA (Lys) + 10 L-Methionyl-tRNA (Met) + 18 L-Phenylalanyl-tRNA(Phe) + 10 L-Prolyl-tRNA(Pro) + 28 L-Seryl-tRNA(Ser) + 23 L-Threonyl-tRNA(Thr) + 3 L-Tryptophanyl-tRNA(Trp) + 21 L-Valyl-tRNA(Val) + 8 L-Aspartyl-tRNA(Asp) + 13 L-Glutamyl-tRNA(Glu) → 1230 H+ + 1230 Phosphate + 615 ADP + 615 GDP + 13 tRNA(Tyr) + 23 tRNA(Ala) + 17 tRNA(Arg) + 8 tRNA(Asn) + 2 tRNA(Cys) + 7 tRNA(Gln) + 25 tRNA(Gly) + 9 tRNA(His) + 23 tRNA(Ile) + 29 tRNA(Leu) + 17 tRNA(Lys) + 10 tRNA(Met) + 18 tRNA(Phe) + 10 tRNA(Pro) + 28 tRNA(Ser) + 23 tRNA(Thr) + 3 tRNA(Trp) + 21 tRNA(Val) + 8 tRNA(Asp) + 13 tRNA (Glu) + PAS_chr3_0756_peptide in the cytoplasm. r_PAS_chr3_0756_peptide_translation, no gene assigned.
- 3138 H2O + 1569 ATP + 1569 GTP + 24 L-Tyrosyl-tRNA(Tyr) + 55 L-Alanyl-tRNA(Ala) + 40 L-Arginyl-tRNA(Arg) + 39 L-Asparaginyl-tRNA(Asn) + 9 L-Cysteinyl-tRNA(Cys) + 30 L-Glutaminyl-tRNA(Gln) + 33 Glycyl-tRNA(Gly) + 16 L-Histidyl-tRNA(His) + 54 L-Isoleucyl-tRNA(Ile) + 73 L-Leucyl-tRNA(Leu) + 58 L-Lysine-tRNA (Lys) + 7 L-Methionyl-tRNA (Met) + 28 L-Phenylalanyl-tRNA(Phe) + 34 L-Prolyl-tRNA(Pro) + 81 L-Seryl-tRNA(Ser) + 52 L-Threonyl-tRNA(Thr) + 8 L-Tryptophanyl-tRNA(Trp) + 52 L-Valyl-tRNA(Val) + 43 L-Aspartyl-tRNA(Asp) + 48 L-Glutamyl-tRNA(Glu) → 3138 H+ + 3138 Phosphate + 1569 ADP + 1569 GDP + 24 tRNA(Tyr) + 55 tRNA(Ala) + 40 tRNA(Arg) + 39 tRNA(Asn) + 9 tRNA(Cys) + 30 tRNA(Gln) + 33 tRNA(Gly) + 16 tRNA(His) + 54 tRNA(Ile) + 73 tRNA(Leu) + 58 tRNA(Lys) + 7 tRNA(Met) + 28 tRNA(Phe) + 34 tRNA(Pro) + 81 tRNA(Ser) + 52 tRNA(Thr) + 8 tRNA(Trp) + 52 tRNA(Val) + 43 tRNA(Asp) + 48 tRNA (Glu) + PAS_chr3_0761_peptide in the cytoplasm. r_PAS_chr3_0761_peptide_translation, no gene assigned.